iML1515 with pDNA synthesis and sink reactions. (Gotsmy/FBA-Hyb), a genome-scale metabolic model of Escherichia coli str. K-12 substr. MG1655: subsystems with one or two reactions
The model file names no subsystems; reactions are grouped by the subsystem or pathway that their identifiers have in BiGG, VMH, KEGG or MetaCyc, so a group may be only a fragment of its pathway.

Riboflavin metabolism
- FMN + H2O -> Phosphate + Riboflavin in the cytosol. Acid phosphatase (FMN) (EC 3.1.3.102, 3.1.3.2), encoded by yigB [b3812] or cof [b0446] or ybjI [b0844].

Butanoate metabolism
- CO2 + H2O <-> H+ + Bicarbonate in the cytosol. HCO3 equilibration reaction (EC 4.2.1.1), encoded by can [b0126] or cynT [b0339].

Nucleotides and nucleic acids
- 2 H2O + O2 + Urate -> Allantoin + CO2 + Hydrogen peroxide in the cytosol. Uricase (EC 1.7.3.3), no gene assigned.

Glycine, serine and threonine metabolism
- Betaine aldehyde + H2O + NAD+ -> Glycine betaine + 2 H+ + NADH in the cytosol. Betaine-aldehyde dehydrogenase (EC 1.2.1.8), encoded by betB [b0312].

Alternate Carbon and Nitrogen source, Amines and Polyamines Metabolism
- Betaine aldehyde + H2O + NADP+ -> Glycine betaine + 2 H+ + NADPH in the cytosol. Betaine-aldehyde dehydrogenase (EC 1.2.1.8), encoded by betB [b0312].

Sulfite metabolism
- Hydrogen cyanide + Thiosulfate -> H+ + Sulfite + Thiocyanate in the cytosol. Cyanide sulfurtransferase (EC 2.8.1.1), encoded by glpE [b3425] or ygaP [b2668] or sseA [b2521].

ROS Detoxification
- 2 H+ + 2 Superoxide anion -> Hydrogen peroxide + O2 in the cytosol. Superoxide dismutase (EC 1.15.1.1), encoded by sodA [b3908] or sodB [b1656].
- 2 Hydrogen peroxide -> 2 H2O + O2 in the cytosol. Catalase (EC 1.11.1.21, 1.11.1.6), encoded by katE [b1732] or katG [b3942].

superoxide radicals degradation
- 2 H+ + 2 Superoxide anion -> Hydrogen peroxide + O2 in the periplasm. Superoxide dismutase (EC 1.15.1.1), encoded by sodC [b1646].

Other Amino Acid Metabolism
- Choline + NAD+ -> Betaine aldehyde + H+ + NADH in the cytosol. Choline dehydrogenase (EC 1.1.1.1), encoded by betA [b0311].

Alternate Carbon
- Trans-Aconitate + S-Adenosyl-L-methionine -> E-3-carboxy-2-pentenedioate 6-methyl ester + S-Adenosyl-L-homocysteine in the cytosol. Trans-aconitate methyltransferase (EC 2.1.1.144), encoded by tam [b1519].
- Trans-Aconitate <-> Cis-Aconitate in the cytosol. Aconitate isomerase (spontaneous) (EC 5.3.3.7), spontaneous (no gene).

Selenoamino acid metabolism
- ATP + H2O + Selenide -> AMP + Phosphate + Selenophosphate in the cytosol. Selenophosphate synthase (EC 2.7.9.3), encoded by selD [b1764].

Cofactor and Prosthetic Group Metabolism
- Hydrogen peroxide + Reduced thioredoxin -> 2 H2O + Oxidized thioredoxin in the cytosol. Hydrogen peroxide reductase (thioredoxin) (EC 1.11.1.15, 1.11.1.16), encoded by (trxA [b3781] and bcp [b2480]) or btuE [b1710] or (trxC [b2582] and bcp [b2480]).

Transport
- Periplasmic protein disulfide isomerase I (reduced) [periplasm] + Ubiquinone-8 [cytosol] -> Periplasmic protein disulfide isomerase I (oxidized) [periplasm] + Ubiquinol-8 [cytosol]. DsbA protein reoxidation reaction (aerobic), encoded by dsbB [b1185] and dsbA [b3860].
- Periplasmic protein disulfide isomerase I (reduced) [periplasm] + Menaquinone 8 [cytosol] -> Periplasmic protein disulfide isomerase I (oxidized) [periplasm] + Menaquinol 8 [cytosol]. DsbA protein reoxidation reaction (anaerobic), encoded by dsbB [b1185] and dsbA [b3860].

Iron uptake and metabolism
- 2 Flavodoxin semi oxidized + NADPH -> 2 Flavodoxin reduced + H+ + NADP+ in the cytosol. Flavodoxin reductase (NADPH), encoded by (fpr [b3924] and fldB [b2895]) or (fpr [b3924] and fldA [b0684]).

Benzoate degradation
- CoA + 3-Oxoadipyl-CoA -> Acetyl-CoA + Succinyl-CoA in the cytosol. 3-oxoadipyl-CoA thiolase (EC 2.3.1.16, 2.3.1.174), encoded by paaJ [b1397].

Glutathione metabolism
- 2 Reduced glutathione + Hydrogen peroxide -> Oxidized glutathione + 2 H2O in the cytosol. Glutathione peridoxase (EC 1.11.1.9), encoded by btuE [b1710].